One subsystem of AGORA2 Escherichia coli O104 H4 str Ec11 4987, a genome-scale metabolic model of Escherichia coli O104 H4 str Ec11 4987, version 2.01: 15 reactions and 33 genes.

reaction | equation | compartment | EC | gene rule | PMID
ADP:alpha-D-aldose-1-phosphate adenylyltransferase | ADP + beta-L-Aldose 1-phosphate <=> ADP-aldose + phosphate | cytosol | - | WP_001090348.1 | -
Amide hydrolase | Amide + H2O <=> R total + Ammonium | cytosol | - | BAE69_RS14200 or WP_001298964.1 | -
cyclic 2,3-diphosphoglycerate synthase | 2,3-bisphosphonato-D-glycerate(5-) + ATP + H+ <=> ADP + Cyclic 2,3-bisphospho-D-glycerate + phosphate | cytosol | - | WP_001219242.1 or BAE69_RS06940 | -
D-Glyceraldehyde 3-phosphate phosphatase | L-arginine + Glyceraldehyde 3-phosphate <=> H+ + L-N2-(2-Carboxyethyl)arginine + phosphate | cytosol | - | BAE69_RS09790 or WP_000357259.1 | -
Carboxylic Acid Dissociation | CO2 + H2O <=> H+ + Bicarbonate | cytosol | 4.2.1.1 | BAE69_RS17460 or WP_000651599.1 or BAE69_RS18635 or WP_000658652.1 | -
Peptidylproline Cis-Trans-Isomerase | Peptidylproline-(Omega=0) <=> Peptidylproline-(Omega=180) | cytosol | 5.2.1.8 | WP_000861334.1 or WP_000969376.1 | -
Aminoacyl-tRNA Aminoacylhydrolase | N-Substituted-Aminoacyl-tRNA + H2O => N-Substituted-Amino-Acid + tRNA | cytosol | 3.1.1.29 | BAE69_RS13480 | -
S-Adenosyl-L-Methionine:2- (3-Carboxy-3-Aminopropyl)-L-Histidine Methyltransferase | Peptide-2-[3-Carboxy-3-(Methylammonio)Propyl]-L-Histidine + S-Adenosyl-L-homocysteine + H+ <=> Peptide-2-(3-Carboxy-3-Aminopropyl)-L-Histidine + S-Adenosyl-L-methionine | cytosol | 2.1.1.98 | WP_000068701.1 | -
alcohol:NAD+ oxidoreductase | 2-Hydroxymethylnaphthalene + NAD+ <=> 2-Naphthaldehyde + H+ + NADH | cytosol | - | BAE69_RS11945 or BAE69_RS13750 or BAE69_RS16015 or BAE69_RS24235 or WP_071589448.1 or WP_000061766.1 or BAE69_RS27830 or BAE69_RS18570 or WP_001386983.1 or WP_000737352.1 or BAE69_RS25660 | -
alcohol:NAD+ oxidoreductase | 1-Hydroxymethylnaphthalene + NAD+ <=> 1-Naphthaldehyde + H+ + NADH | cytosol | - | BAE69_RS25660 or WP_000737352.1 or WP_001386983.1 or BAE69_RS18570 or WP_000061766.1 or BAE69_RS27830 or WP_071589448.1 or BAE69_RS16015 or BAE69_RS24235 or BAE69_RS13750 or BAE69_RS11945 | -
NAD+:peptide-diphthamide N-(ADP-D-ribosyl)transferase | NAD+ + Peptide diphthamide <=> H+ + Nicotinamide + Peptide N-(ADP-D-ribosyl)diphthamide | cytosol | - | WP_000477808.1 or BAE69_RS16715 | -
primary_alcohol:NAD+ oxidoreductase | Primary alcohol + NAD+ <=> Aldehyde + H+ + NADH | cytosol | - | BAE69_RS16015 or BAE69_RS24235 or WP_071589448.1 or BAE69_RS11945 or BAE69_RS13750 or WP_000737352.1 or BAE69_RS25660 or BAE69_RS27830 or WP_000061766.1 or WP_001386983.1 or BAE69_RS18570 | -
[Acetyl-CoA carboxylase] phosphate phosphohydrolase | [Acetyl-CoA carboxylase] phosphate + H2O <=> [Acetyl-CoA carboxylase] + H+ + phosphate | cytosol | - | WP_000482901.1 or WP_000057871.1 | -
Peroxidase (Multiple Substrates) | Hydrogen peroxide + methanol => formaldehyde + 2 H2O | cytosol | 1.11.1.21, 1.11.1.6, 1.11.1.7 | (BAE69_RS14125 or BAE69_RS01210) or (WP_001199172.1 or BAE69_RS14125) | -
Secondary_alcohol:NAD+ oxidoreductase | Secondary alcohol + NAD+ <=> H+ + Ketone + NADH | cytosol | - | WP_071589448.1 or BAE69_RS16015 or BAE69_RS24235 or BAE69_RS13750 or BAE69_RS11945 or BAE69_RS25660 or WP_000737352.1 or BAE69_RS18570 or WP_001386983.1 or BAE69_RS27830 or WP_000061766.1 | -

Genes: WP_001090348.1, BAE69_RS14200, WP_001298964.1, WP_001219242.1, BAE69_RS06940, BAE69_RS09790, WP_000357259.1, BAE69_RS17460, WP_000651599.1, BAE69_RS18635, WP_000658652.1, WP_000861334.1, WP_000969376.1, BAE69_RS13480, WP_000068701.1, BAE69_RS11945, BAE69_RS13750, BAE69_RS16015, BAE69_RS24235, WP_071589448.1, WP_000061766.1, BAE69_RS27830, BAE69_RS18570, WP_001386983.1, WP_000737352.1, BAE69_RS25660, WP_000477808.1, BAE69_RS16715, WP_000482901.1, WP_000057871.1, BAE69_RS14125, BAE69_RS01210, WP_001199172.1

Subsystem: Miscellaneous